Organism: Homo sapiens
Category: Metabolic

## Summary
A triglyceride (TG, triacylglycerol, TAG, or triacylglyceride) is an ester derived from glycerol and three fatty acids. Triglycerides are the main constituents of body fat in humans and other animals, as well as vegetable fat. They are also present in the blood to enable the bidirectional transference of adipose fat and blood glucose from the liver, and are a major component of human skin oils. (Wikipedia) De novo biosynthesis of triglycerides is also known as the phosphatidic acid pathway, and it is mainly associated with the liver and adipose tissue. All membrane-localized enzymes are coloured dark green in the image. First, dihydroxyacetone phosphate (or glycerone phosphate) from glycolysis is used by the cytosolic enzyme glycerol-3-phosphate dehydrogenase [NAD(+)] to synthesize sn-glycerol 3-phosphate. Second, the mitochondrial outer membrane enzyme glycerol-3-phosphate acyltransferase esterifies an acyl-group to the sn-1 position of sn-glycerol 3-phosphate to form 1-acyl-sn-glycerol 3-phosphate (lysophosphatidic acid or LPA). The next three steps are localized to the endoplasmic reticulum membrane. The enzyme 1-acyl-sn-glycerol-3-phosphate acyltransferase converts LPA into phosphatidic acid (1,2-diacyl-sn-glycerol 3-phosphate) by esterifying an acyl-group to the sn-2 position of the glycerol backbone. Next, magnesium-dependent phosphatidate phosphatase catalyzes the conversion of phosphatidic acid into diacylglycerol. Last, the enzyme diacylglycerol O-acyltransferase synthesizes triacylglycerol from diacylglycerol and a fatty acyl-CoA.

## Proteins
Glycerol-3-phosphate acyltransferase 1, mitochondrial (GPAM, Q9HCL2); Glycerol-3-phosphate dehydrogenase [NAD(+)], cytoplasmic (GPD1, P21695); 1-acyl-sn-glycerol-3-phosphate acyltransferase alpha (AGPAT1, Q99943); Diacylglycerol O-acyltransferase 1 (DGAT1, O75907); Phosphatidate phosphatase LPIN1 (LPIN1, Q14693)

## Metabolites
Anteisoheneicosanoyl-CoA; Coenzyme A; DG(a-21:0/i-17:0/0:0); Dihydroxyacetone phosphate; Glycerol 3-phosphate; Heneicosanoyl-CoA; Hydrogen Ion; Isoheptadecanoyl-CoA; LPA(a-21:0/0:0); NAD; NADH; PA(a-21:0/i-17:0); Phosphate; TG(a-21:0/i-17:0/21:0); Water

## Reactions
1. NADH + Dihydroxyacetone phosphate + Hydrogen Ion => NAD + Glycerol 3-phosphate; catalyst: Glycerol-3-phosphate dehydrogenase [NAD(+)], cytoplasmic (GPD1)
2. Anteisoheneicosanoyl-CoA + Glycerol 3-phosphate => Coenzyme A + LPA(a-21:0/0:0); catalyst: Glycerol-3-phosphate acyltransferase 1, mitochondrial (GPAM)
3. Isoheptadecanoyl-CoA + LPA(a-21:0/0:0) => Coenzyme A + PA(a-21:0/i-17:0); catalyst: 1-acyl-sn-glycerol-3-phosphate acyltransferase alpha (AGPAT1)
4. PA(a-21:0/i-17:0) + Water => DG(a-21:0/i-17:0/0:0) + Phosphate; catalyst: Phosphatidate phosphatase LPIN1 (LPIN1)
5. DG(a-21:0/i-17:0/0:0) + Heneicosanoyl-CoA => Coenzyme A + TG(a-21:0/i-17:0/21:0); catalyst: Diacylglycerol O-acyltransferase 1 (DGAT1)

## Linked pathways
Glycolysis via Dihydroxyacetone phosphate

## References
PMID 18238778, PMID 21873652, PMID 16214399, PMID 8944226, PMID 24549054, PMID 7772607, PMID 14702039, PMID 17974005

Pathway: De Novo Triacylglycerol Biosynthesis TG(a-21:0/i-17:0/21:0) (SMP0038542, PW039446)